PWY66-429 in Roseicyclus elongatus
Subsystem of Roseibacterium-elongatum (paromita98/RECONSTRUCTION-OF-GENOME-SCALE-METABOLIC-MODEL), a genome-scale metabolic model of Roseicyclus elongatus. It holds 9 reactions and 7 genes.

1. Octanoyl-[acyl-carrier protein]:malonyl-[acyl-carrier-protein] C-acyltransferase (decarboxylating), EC 2.3.1.179, 2.3.1.41
   H+ + Octanoyl-ACP + Malonyl-acyl-carrierprotein- => CO2 + 3-oxodecanoyl-acp + ACP  (cytosol)
   Genes: NZ_CP004372_1_2315392_2316636 or NZ_CP004372_1_2337921_2339135 or NZ_CP004372_1_2444544_2443573 or NZ_CP004372_1_2865011_2863818 or NZ_CP004372_1_564918_566282 or NZ_CP004372_1_686405_685023
   KEGG R04960; MetaNetX MNXR109251

2. acetyl-CoA:[acyl-carrier-protein] S-acetyltransferase, EC 2.3.1.180
   Acetyl-CoA + ACP <=> CoA + Acetyl-ACP  (cytosol)
   Genes: NZ_CP004372_1_2043467_2046484 or NZ_CP004372_1_2444544_2443573 or NZ_CP004372_1_564918_566282 or NZ_CP004372_1_686405_685023
   KEGG R01624; MetaNetX MNXR95376

3. Acyl-[acyl-carrier-protein]:malonyl-[acyl-carrier-protein] C-acyltransferase (decarboxylating), EC 2.3.1.179, 2.3.1.41
   H+ + Malonyl-acyl-carrierprotein- + Acetyl-ACP => CO2 + Acetoacetyl-ACP + ACP  (cytosol)
   Genes: NZ_CP004372_1_2315392_2316636 or NZ_CP004372_1_2337921_2339135 or NZ_CP004372_1_2444544_2443573 or NZ_CP004372_1_2865011_2863818 or NZ_CP004372_1_564918_566282 or NZ_CP004372_1_686405_685023
   KEGG R04355; MetaNetX MNXR100912

4. Malonyl-CoA:[acyl-carrier-protein] S-malonyltransferase, EC 2.3.1.86
   Malonyl-CoA + ACP => CoA + Malonyl-acyl-carrierprotein-  (cytosol)
   Genes: NZ_CP004372_1_564918_566282 or NZ_CP004372_1_686405_685023
   KEGG R01626; MetaNetX MNXR101421

5. Tetradecanoyl-[acyl-carrier protein]:malonyl-[acyl-carrier-protein] C-acyltransferase (decarboxylating), EC 2.3.1.179, 2.3.1.41
   H+ + Myristoyl-ACP + Malonyl-acyl-carrierprotein- => CO2 + 3-oxohexadecanoyl-acp + ACP  (cytosol)
   Genes: NZ_CP004372_1_2315392_2316636 or NZ_CP004372_1_2337921_2339135 or NZ_CP004372_1_2444544_2443573 or NZ_CP004372_1_2865011_2863818 or NZ_CP004372_1_564918_566282 or NZ_CP004372_1_686405_685023
   KEGG R04968; MetaNetX MNXR109257

6. dodecanoyl-[acyl-carrier-protein]:malonyl-[acyl-carrier-protein] C-acyltransferase (decarboxylating), EC 2.3.1.179, 2.3.1.41
   H+ + Dodecanoyl-ACP + Malonyl-acyl-carrierprotein- => CO2 + 3-oxotetradecanoyl-acp + ACP  (cytosol)
   Genes: NZ_CP004372_1_2315392_2316636 or NZ_CP004372_1_2337921_2339135 or NZ_CP004372_1_2444544_2443573 or NZ_CP004372_1_2865011_2863818 or NZ_CP004372_1_564918_566282 or NZ_CP004372_1_686405_685023
   KEGG R04726; MetaNetX MNXR109082

7. butyryl-[acyl-carrier protein]:malonyl-[acyl-carrier-protein] C-acyltransferase (decarboxylating), EC 2.3.1.179, 2.3.1.41
   H+ + Butyryl-ACP + Malonyl-acyl-carrierprotein- => CO2 + 3-Oxohexanoyl-[acp] + ACP  (cytosol)
   Genes: NZ_CP004372_1_2315392_2316636 or NZ_CP004372_1_2337921_2339135 or NZ_CP004372_1_2444544_2443573 or NZ_CP004372_1_2865011_2863818 or NZ_CP004372_1_564918_566282 or NZ_CP004372_1_686405_685023
   KEGG R04952; MetaNetX MNXR109245

8. Decanoyl-[acyl-carrier protein]:malonyl-[acyl-carrier-protein] C-acyltransferase (decarboxylating), EC 2.3.1.179, 2.3.1.41
   H+ + Decanoyl-ACP + Malonyl-acyl-carrierprotein- => CO2 + 3-oxododecanoyl-acp + ACP  (cytosol)
   Genes: NZ_CP004372_1_2315392_2316636 or NZ_CP004372_1_2337921_2339135 or NZ_CP004372_1_2444544_2443573 or NZ_CP004372_1_2865011_2863818 or NZ_CP004372_1_564918_566282 or NZ_CP004372_1_686405_685023
   KEGG R04963; MetaNetX MNXR109254

9. hexanoyl-[acyl-carrier protein]:malonyl-[acyl-carrier-protein] C-acyltransferase (decarboxylating), EC 2.3.1.179, 2.3.1.41
   H+ + Hexanoyl-ACP + Malonyl-acyl-carrierprotein- => CO2 + 3-oxooctanoyl-acp + ACP  (cytosol)
   Genes: NZ_CP004372_1_2315392_2316636 or NZ_CP004372_1_2337921_2339135 or NZ_CP004372_1_2444544_2443573 or NZ_CP004372_1_2865011_2863818 or NZ_CP004372_1_564918_566282 or NZ_CP004372_1_686405_685023
   KEGG R04957; MetaNetX MNXR109248

Genes: NZ_CP004372_1_2315392_2316636, NZ_CP004372_1_2337921_2339135, NZ_CP004372_1_2444544_2443573, NZ_CP004372_1_2865011_2863818, NZ_CP004372_1_564918_566282, NZ_CP004372_1_686405_685023, NZ_CP004372_1_2043467_2046484